One subsystem of iVS941_fixed (DanniD3/REI601M_lokaverkefni), a genome-scale metabolic model of an organism or community that the file does not name: 12 reactions.
The model file names no subsystems; reactions are grouped by the subsystem or pathway that their identifiers have in BiGG, VMH, KEGG or MetaCyc, so a group may be only a fragment of its pathway.

1. 2-phosphoglycerate kinase, EC 2.7.2.-
   ATP C10H12N5O13P3 + D-Glycerate 2-phosphate → H+ + ADP C10H12N5O10P2 + 2 3 Disphospho D glycerate C3H3O10P2  (cytoplasm)

2. cyclic 2,3-diphosphoglycerate synthase, EC 4.6.1.-
   H+ + ATP C10H12N5O13P3 + 2 3 Disphospho D glycerate C3H3O10P2 → Phosphate + ADP C10H12N5O10P2 + Cyclic 2,3-bisphospho-D-glycerate  (cytoplasm)

3. cyclic 2,3-diphosphoglycerate hydrolase
   H2O + Cyclic 2,3-bisphospho-D-glycerate → 2 H+ + 2 3 Disphospho D glycerate C3H3O10P2  (cytoplasm)

4. alcohol dehydrogenase 2-propanol NADP, EC 1.1.1.80
   NADP+ + 2-Propanol ⇌ H+ + NADPH + Acetone  (cytoplasm)

5. glucose 6-phosphate dehydrogenase F420-Dependent
   f420-2 + D-Glucose 6-phosphate → 6-phospho-D-glucono-1,5-lactone + f420-2h2  (cytoplasm)

6. homospermidine synthase, EC 2.5.1.44
   2 Putrescine → Ammonium + Sym-Homospermidine  (cytoplasm)

7. inositol 2-dehydrogenase, EC 1.1.1.18
   NAD+ + Myo-Inositol → H+ + NADH + 2-Inosose  (cytoplasm)

8. pyruvate synthase
   Pyruvate + CoA + 2 Ferredoxin (oxidized) 2[4Fe-4S] ⇌ H+ + CO2 + Acetyl-CoA + 2 Ferredoxin (reduced) 2[4Fe-4S]  (cytoplasm)

9. pyruvate synthase
   CoA + 2 Ferredoxin (oxidized) 2[4Fe-4S] + 2-Oxobutanoate ⇌ H+ + CO2 + Propanoyl-CoA + 2 Ferredoxin (reduced) 2[4Fe-4S]  (cytoplasm)

10. 2-oxoisovalerate ferredoxin reductase
   CoA + 2 Ferredoxin (oxidized) 2[4Fe-4S] + 3-Methyl-2-oxobutanoate ⇌ H+ + CO2 + 2 Ferredoxin (reduced) 2[4Fe-4S] + Isobutyryl-CoA  (cytoplasm)

11. Pyruvate,phosphate dikinase., EC 2.7.9.1
   Phosphate + Pyruvate + ATP C10H12N5O13P3 → AMP C10H12N5O7P + H+ + Diphosphate + Phosphoenolpyruvate  (cytoplasm)

12. ribulose-bisphosphate carboxylase, EC 4.1.1.39
   H2O + CO2 + D-Ribulose 1,5-bisphosphate → 2 H+ + 2 3-Phospho-D-glycerate  (cytoplasm)

Subsystem: Central Metabolism